Peptidoglycan biosynthesis in Mycobacterium marinum (strain ATCC BAA-535 / M)
Subsystem of Path2Models BMID000000140869, a genome-scale metabolic model of Mycobacterium marinum (strain ATCC BAA-535 / M). It holds 16 reactions and 22 genes.
The model assigns no subsystems; reactions are grouped by the KEGG pathway of their KEGG reaction, so a group may be only a fragment of its pathway. Arrows are two-way because the pipeline did not curate directions.

- H(+) + UDP-N-acetylmuramoyl-L-alanyl-D-glutamyl-6-carboxy-L-lysyl-D-alanyl-D-alanine + ADP + phosphate ⇌ UDP-N-acetylmuramoyl-L-alanyl-D-gamma-glutamyl-meso-2,6-diaminoheptanedioate(4-) + ATP + D-alanyl-D-alanine in the intracellular. UDP-N-acetylmuramoyl-L-alanyl-D-glutamyl-meso-2,6-diaminoheptanedioate:D-alanyl-D-alanine ligase(ADP-forming) (EC 6.3.2.10, 6.3.2.15), encoded by MMAR_3197 or MetaCyc_GJOB_3215_MONOMER.
- H(+) + D-alanyl-D-alanine + ADP + phosphate ⇌ 2 D-alanine zwitterion + ATP in the intracellular. D-alanine:D-alanine ligase (ADP-forming) (EC 6.3.2.4), encoded by MMAR_1733 or MetaCyc_GJOB_1743_MONOMER.
- H(+) + ADP + UDP-N-acetyl-alpha-D-muramoyl-L-alanyl-gamma-D-glutamyl-L-lysyl-D-alanyl-D-alanine + phosphate ⇌ ATP + D-alanyl-D-alanine + UDP-N-acetylmuramoyl-L-alanyl-D-gamma-glutamyl-L-lysine(3-) in the intracellular. UDP-N-acetylmuramoyl-L-alanyl-D-glutamyl-L-lysine:alanyl-D-alanine ligase (ADP-forming) (EC 6.3.2.10), encoded by MMAR_3197.
- H(+) + ADP + UDP-N-acetylmuramoyl-L-alanyl-D-gamma-glutamyl-L-lysine(3-) + phosphate ⇌ ATP + L-lysinium(1+) + UDP-N-acetylmuramoyl-L-alanyl-D-glutamate(4-) in the intracellular. UDP-N-acetylmuramoyl-L-alanyl-D-glutamate:L-lysine gamma-ligase (ADP-forming) (EC 6.3.2.7), encoded by MetaCyc_GJOB_3216_MONOMER.
- H(+) + UDP-N-acetylmuramoyl-L-alanyl-D-gamma-glutamyl-meso-2,6-diaminoheptanedioate(4-) + ADP + phosphate ⇌ ATP + meso-2,6-diaminopimelic acid dizwitterion + UDP-N-acetylmuramoyl-L-alanyl-D-glutamate(4-) in the intracellular. UDP-N-acetylmuramoyl-L-alanyl-D-glutamate:(L)-meso-2,6-diaminoheptanedioate gamma-ligase (ADP-forming) (EC 6.3.2.13), encoded by MMAR_3198 or MetaCyc_GJOB_3216_MONOMER or MetaCyc_GJOB_5275_MONOMER.
- H(+) + ADP + phosphate + UDP-N-acetylmuramoyl-L-alanyl-D-glutamate(4-) ⇌ UDP-N-acetylmuramoyl-L-alaninate(3-) + ATP + D-glutamate in the intracellular. UDP-N-acetylmuramoyl-L-alanine:D-glutamate ligase(ADP-forming) (EC 6.3.2.9), encoded by MMAR_3195 or MetaCyc_GJOB_3213_MONOMER.
- H(+) + UDP-N-acetylmuramoyl-L-alaninate(3-) + ADP + phosphate ⇌ ATP + L-alanine zwitterion + UDP-N-acetyl-alpha-D-muramate in the intracellular. UDP-N-acetylmuramate:L-alanine ligase (ADP-forming) (EC 6.3.2.8), encoded by MMAR_3192 or MetaCyc_GJOB_3210_MONOMER.
- H(+) + NADH(2-) + UDP-N-acetyl-3-O-(1-carboxylatovinyl)-alpha-D-glucosamine ⇌ UDP-N-acetyl-alpha-D-muramate + NAD(+) in the intracellular. UDP-N-acetylmuramate:NADP+ oxidoreductase (EC 1.1.1.158), encoded by MMAR_0808.
- H(+) + UDP-N-acetyl-3-O-(1-carboxylatovinyl)-alpha-D-glucosamine + NADPH ⇌ NADP(+) + UDP-N-acetyl-alpha-D-muramate in the intracellular. UDP-N-acetylmuramate:NADP+ oxidoreductase (EC 1.1.1.158), encoded by MMAR_0808 or MetaCyc_GJOB_809_MONOMER.
- H2O + Undecaprenyl diphosphate ⇌ H(+) + ditrans,octacis-undecaprenyl phosphate + phosphate in the intracellular. undecaprenyl-diphosphate phosphohydrolase (EC 3.6.1.27), encoded by MMAR_3116 or MetaCyc_GJOB_3133_MONOMER.
- undecaprenyldiphosphonato-N-acetylmuramoyl-L-alanyl-D-gamma-glutamyl-L-lysyl-D-alanyl-D-alanine + UMP(2-) ⇌ UDP-N-acetyl-alpha-D-muramoyl-L-alanyl-gamma-D-glutamyl-L-lysyl-D-alanyl-D-alanine + ditrans,octacis-undecaprenyl phosphate in the intracellular. UDPMurAc(oyl-L-Ala-D-gamma-Glu-L-Lys-D-Ala-D-Ala):undecaprenyl-phosphate phospho-N-acetylmuramoyl-pentapeptide-transferase (EC 2.7.8.13), encoded by MMAR_3196.
- UDP-N-acetylmuramoyl-L-alanyl-D-glutamyl-6-carboxy-L-lysyl-D-alanyl-D-alanine + ditrans,octacis-undecaprenyl phosphate ⇌ N-acetylmuramoyl-L-alanyl-D-glutamyl-meso-2,6-diaminopimelyl-D-alanyl-D-alanine-diphosphoundecaprenol + UMP(2-) in the intracellular. UDP-N-acetylmuramoyl-L-alanyl-gamma-D-glutamyl-meso-2,6-diaminopimeloyl-D-alanyl-D-alanine:undecaprenyl-phosphate phospho-N-acetylmuramoyl-pentapeptide-transferase (EC 2.7.8.13), encoded by MMAR_3196 or MetaCyc_GJOB_3214_MONOMER.
- H(+) + N-acetylmuramoyl-L-alanyl-D-glutamyl-meso-2,6-diaminopimelyl-D-alanyl-D-alanine-diphosphoundecaprenyl-N-acetylglucosamine + UDP ⇌ N-acetylmuramoyl-L-alanyl-D-glutamyl-meso-2,6-diaminopimelyl-D-alanyl-D-alanine-diphosphoundecaprenol + UDP-N-acetyl-alpha-D-glucosamine(2-) in the intracellular. UDP-N-acetyl-D-glucosamine:undecaprenyl-diphospho-N-acetylmuramoyl-L-alanyl-gamma-D-glutamyl-meso-2,6-diaminopimeloyl-D-alanyl-D-alanine 4-beta-N-acetylglucosaminlytransferase (EC 2.4.1.227), encoded by MMAR_3193 or MetaCyc_GJOB_3211_MONOMER.
- UDP-N-acetyl-alpha-D-glucosamine(2-) + phosphoenolpyruvate ⇌ UDP-N-acetyl-3-O-(1-carboxylatovinyl)-alpha-D-glucosamine + phosphate in the intracellular. Phosphoenolpyruvate:UDP-N-acetyl-D-glucosamine 1-carboxyvinyl-transferase (EC 2.5.1.7), encoded by MMAR_4083 or MetaCyc_GJOB_4113_MONOMER.
- H(+) + undecaprenyldiphosphonato-N-acetyl-(N-acetylglucosaminyl)muramoyl-L-alanyl-gamma-D-glutamyl-L-lysyl-D-alanyl-D-alanine + UDP ⇌ undecaprenyldiphosphonato-N-acetylmuramoyl-L-alanyl-D-gamma-glutamyl-L-lysyl-D-alanyl-D-alanine + UDP-N-acetyl-alpha-D-glucosamine(2-) in the intracellular. UDP-N-acetyl-D-glucosamine:N-acetyl-alpha-D-muramyl(oyl-L-Ala-gamma-D-Glu-L-Lys-D-Ala-D-Ala)-diphosphoundecaprenol 4-beta-N-acetylglucosaminlytransferase (EC 2.4.1.227), encoded by MMAR_3193 or MetaCyc_GJOB_3211_MONOMER.
- [GlcNAc-(1->4)-Mur2Ac(oyl-L-Ala-g-D-Glu-A2pm-D-Ala-D-Ala)]n-diphosphoundecaprenol + Undecaprenyl diphosphate ⇌ [GlcNAc-(1->4)-Mur2Ac(oyl-L-Ala-g-D-Glu-A2pm-D-Ala-D-Ala)]n-diphosphoundecaprenol + N-acetylmuramoyl-L-alanyl-D-glutamyl-meso-2,6-diaminopimelyl-D-alanyl-D-alanine-diphosphoundecaprenyl-N-acetylglucosamine in the intracellular. [poly-N-acetyl-D-glucosaminyl-(1->4)-(N-acetyl-D-muramoylpentapeptide)]-diphosphoundecaprenol:[N-acetyl-D-glucosaminyl-(1->4)-N-acetyl-D-muramoylpentapeptide]-diphosphoundecaprenol polysaccharidetransferase (EC 2.4.1.129), encoded by MMAR_0018.